One subsystem of bin_24_unicycler (gzampieri/coco_paper), a genome-scale metabolic model of an organism or community that the file does not name: 11 reactions and 6 genes.
The model file names no subsystems; reactions are grouped by the subsystem or pathway that their identifiers have in BiGG, VMH, KEGG or MetaCyc, so a group may be only a fragment of its pathway.

- H2O + Two linked disacharide pentapeptide and tripeptide murein units (uncrosslinked, middle of chain) → D-Alanine + Two linked disacharide tetrapeptide and tripeptide murein units (uncrosslinked, middle of chain) in the periplasm. Murein D,D-carboxypeptidase (murein5p3p) (periplasm) (EC 3.4.16.4), encoded by bin_24_unicycler__1_149.
- 2 Undecaprenyl-diphospho-N-acetylmuramoyl-(N-acetylglucosamine)-L-ala-D-glu-meso-2,6-diaminopimeloyl-D-ala-D-ala [cytosol] → 2 H+ [cytosol] + 2 Undecaprenyl diphosphate [cytosol] + Two linked disacharide pentapeptide murein units (uncrosslinked, middle of chain) [periplasm]. Murein polymerizing transglycosylase, encoded by bin_24_unicycler__1_324 or bin_24_unicycler__2_301 or bin_24_unicycler__2_93 or bin_24_unicycler__4_41.
- Two linked disacharide pentapeptide murein units (uncrosslinked, middle of chain) → D-Alanine + Two disacharide linked murein units, pentapeptide crosslinked tetrapeptide (A2pm->D-ala) (middle of chain) in the periplasm. Murein crosslinking transpeptidase 1A:(A2pm->D-ala) (periplasm), encoded by bin_24_unicycler__3_137.
- H2O + Two disacharide linked murein units, pentapeptide crosslinked tetrapeptide (A2pm->D-ala) (middle of chain) → D-Alanine + Two disacharide linked murein units, tetrapeptide corsslinked tetrapeptide (A2pm->D-ala) (middle of chain) in the periplasm. Murein D,D-carboxypeptidase (murein5px4p) (periplasm) (EC 3.4.16.4), encoded by bin_24_unicycler__1_149.
- Two linked disacharide pentapeptide murein units (uncrosslinked, middle of chain) → D-Alanyl-D-alanine + Two disacharide linked murein units, pentapeptide corsslinked tripeptide (A2pm->A2pm) (middle of chain) in the periplasm. Murein crosslinking transpeptidase 1B:(A2pm->A2pm) (periplasm), encoded by bin_24_unicycler__3_137.
- H2O + Two disacharide linked murein units, pentapeptide corsslinked tripeptide (A2pm->A2pm) (middle of chain) → D-Alanyl-D-alanine + Two disacharide linked murein units, tripeptide crosslinked tripeptide (A2pm->A2pm) (middle of chain) in the periplasm. Murein L,D-carboxypeptidase (murein5px3p) (periplasm) (EC 3.4.17.13), no gene assigned.
- H2O + Two linked disacharide pentapeptide murein units (uncrosslinked, middle of chain) → D-Alanine + Two linked disacharide pentapeptide and tetrapeptide murein units (uncrosslinked, middle of chain) in the periplasm. Murein D,D-carboxypeptidase (murein5p5p) (periplasm) (EC 3.4.16.4), encoded by bin_24_unicycler__1_149.
- H2O + Two linked disacharide pentapeptide and tetrapeptide murein units (uncrosslinked, middle of chain) → D-Alanine + Two linked disacharide tetrapeptide murein units (uncrosslinked, middle of chain) in the periplasm. Murein D,D-carboxypeptidase (murein5p4p) (periplasm) (EC 3.4.16.4), encoded by bin_24_unicycler__1_149.
- Undecaprenyl-diphospho-N-acetylmuramoyl-(N-acetylglucosamine)-L-ala-D-glu-meso-2,6-diaminopimeloyl-D-ala-D-ala [cytosol] + Two linked disacharide pentapeptide murein units (uncrosslinked, middle of chain) [periplasm] → H+ [cytosol] + Undecaprenyl diphosphate [cytosol] + Three linked disacharide pentapeptide murein units (uncrosslinked, middle of chain) [periplasm]. Murein polymerizing transglycosylase 2 (three linked units), encoded by bin_24_unicycler__1_324.
- Three linked disacharide pentapeptide murein units (uncrosslinked, middle of chain) → 2 D-Alanine + Three disacharide linked murein units (pentapeptide crosslinked tetrapeptide (A2pm->D-ala) tetrapeptide corsslinked tetrapeptide (A2pm->D-ala)) (middle of chain) in the periplasm. Murein crosslinking transpeptidase 1A:(A2pm->D-ala) (periplasm), encoded by bin_24_unicycler__3_137.
- H2O + Three disacharide linked murein units (pentapeptide crosslinked tetrapeptide (A2pm->D-ala) tetrapeptide corsslinked tetrapeptide (A2pm->D-ala)) (middle of chain) → D-Alanine + Three disacharide linked murein units (tetrapeptide crosslinked tetrapeptide (A2pm->D-ala) & tetrapeptide corsslinked tetrapeptide (A2pm->D-ala)) (middle of chain) in the periplasm. Murein D,D-carboxypeptidase (murein5px4px4p) (periplasm) (EC 3.4.16.4), encoded by bin_24_unicycler__1_149.

Genes: bin_24_unicycler__3_137, bin_24_unicycler__1_149, bin_24_unicycler__1_324, bin_24_unicycler__2_301, bin_24_unicycler__2_93, bin_24_unicycler__4_41

Subsystem: Murein Biosynthesis